Organism: Saccharomyces cerevisiae
Category: Metabolite Pathway / Metabolic

Summary
The biosynthesis of cardiolipin (CL) begins in the endoplasmic reticulum. Glycerone phosphate interacts with an NADPH resulting in the release of NADP and glycerol 3-phosphate. Glycerol 3-phosphate reacts with glycerol-3-phosphate O-acyltransferase resulting in the release of 1-acyl-sn-glycerol 3-phosphate (lysophosphatidic acid or LysoPA). The resulting compound reacts with an acyl-CoA via lysophosphatidate acyltransferase, resulting in the release of a phosphatidic acid (PA or 1,2-diacyl-sn-glycerol 3-phosphate). Phosphatidic acid is transported to the mitochondrial outer membrane. Once in, it gets transported into the mitochondrial inner membrane. The phosphatidic acid reacts with cytidine triphosphate through a phosphatidate cytidyltransferase resulting in the release of a CDP-diacylglycerol (CDP-DG). The resulting compound reacts with a glycerol 3-phosphate through a CDP-diacylglycerol-glycerol-3-phosphate 3-phosphatidyltransferase resulting in the release of cytidine monophosphate and phosphatidylglycerophosphate (PGP). PGP reacts with phosphatidylglycerophosphatase GEP4 resulting in the release of phosphatidylglycerol (PG). PG reacts with a CDP-DG through a cardiolipin synthase resulting in the release of CL and cytidine monophosphate. Cardiolipin remodelling begins with the removal of an acyl chain to form 1-monolysocardiolipin (1-MLCL) via the lipase Cld1p. This is followed by the enzyme Taz1p transferring an acyl chain from a phospholipid (e.g. phosphatidylcholine) to reform cardiolipin.

Steps
1. Hydrogen Ion + Glycerone phosphate + NADPH => NADP + Glycerol 3-phosphate
2. (2E)-Hexadecenoyl-CoA + Glycerol 3-phosphate => Coenzyme A + 1-palmitoylglycerol 3-phosphate; catalyst: Glycerol-3-phosphate O-acyltransferase (GPT2, SCT1)
3. Palmityl-CoA + 1-palmitoylglycerol 3-phosphate => Coenzyme A + PA(14:1(9Z)/14:1(9Z)); catalyst: oleoyl-CoA: lysophosphatidate acyltransferase (LOA1, ALE1, TGL4, SLC1, TGL5)
4. Transport: PA(14:1(9Z)/14:1(9Z)) [Mitochondrial Outer Membrane] => PA(14:1(9Z)/14:1(9Z)) [Inner Membrane]; transporter: Ups1/Mdm35p heterodimer (UPS1, MDM35)
5. Transport: PA(14:1(9Z)/14:1(9Z)) [Endoplasmic Reticulum] => PA(14:1(9Z)/14:1(9Z)) [Mitochondrial Outer Membrane]; transporter: ERMES COMPLEX (MMM1, MDM12, MDM10, MDM34)
6. Cytidine triphosphate + Hydrogen Ion + PA(14:1(9Z)/14:1(9Z)) => CDP-DG(14:1(9Z)/14:1(9Z)) + Pyrophosphate; catalyst: Phosphatidate cytidylyltransferase (CDS1, TAM41); EC 2.7.7.41
7. CDP-DG(14:1(9Z)/14:1(9Z)) + Glycerol 3-phosphate => Cytidine monophosphate + PGP(16:0/16:0) + Hydrogen Ion; catalyst: CDP-diacylglycerol--glycerol-3-phosphate 3-phosphatidyltransferase (PGS1); EC 2.7.8.5
8. Water + PGP(16:0/16:0) => PG(16:0/16:0) + Phosphate; catalyst: Phosphatidylglycerophosphatase GEP4, mitochondrial (GEP4); EC 3.1.3.27
9. PG(16:0/16:0) + CDP-DG(16:1(11Z)/18:1(11Z)) => Cytidine monophosphate + CL(14:1(9Z)/14:1(9Z)/16:1(11Z)/18:1(11Z)) + Hydrogen Ion; catalyst: Cardiolipin synthase (CMP-forming) (CRD1); EC 2.7.8.41
10. CL(14:1(9Z)/14:1(9Z)/16:1(11Z)/18:1(11Z)) => CL(14:1(9Z)/14:1(9Z)/16:1(11Z)/18:1(11Z)) (the change is not specified)
11. CL(14:1(9Z)/14:1(9Z)/16:1(11Z)/18:1(11Z)) => 1-MLCL(0:0/16:0/16:0/16:0); catalyst: lipase Cldp1 (CENPK1137D_3078)
12. 1-MLCL(0:0/16:0/16:0/16:0) => 2-MLCL(16:0/16:0/16:0/0:0)
13. 2-MLCL(16:0/16:0/16:0/0:0) => 2-MLCL(16:0/16:0/16:0/0:0) (the change is not specified)
14. 2-MLCL(16:0/16:0/16:0/0:0) => CL(14:1(9Z)/14:1(9Z)/16:1(11Z)/18:1(11Z)); catalyst: transacylase Taz1p (CENPK1137D_1833)

Proteins
Glycerol-3-phosphate O-acyltransferase 2 (GPT2, P36148); Glycerol-3-phosphate O-acyltransferase 1 (SCT1, P32784); acyl-CoA:lyso-phospholipid acyltransferase (ALE1, Q08548); Probable 1-acyl-sn-glycerol-3-phosphate acyltransferase (SLC1, P33333); Lipase 4 (TGL4, P36165); Lysophosphatidic acid:oleoyl-CoA acyltransferase 1 (LOA1, Q06508); Lipase 5 (TGL5, Q12043); CDP-diacylglycerol--glycerol-3-phosphate 3-phosphatidyltransferase (PGS1, P25578); Phosphatidate cytidylyltransferase, mitochondrial (TAM41, P53230); Phosphatidylglycerophosphatase GEP4, mitochondrial (GEP4, P38812); Protein UPS1, mitochondrial (UPS1, Q05776); Mitochondrial distribution and morphology protein 34 (MDM34, P53083); Phosphatidate cytidylyltransferase (CDS1, P38221); Mitochondrial distribution and morphology protein 35 (MDM35, O60200); Maintenance of mitochondrial morphology protein 1 (MMM1, P41800); Mitochondrial distribution and morphology protein 10 (MDM10, P18409); Mitochondrial distribution and morphology protein 12 (MDM12, Q92328); Cardiolipin synthase (CMP-forming) (CRD1, Q07560); lipase Cldp1 (CENPK1137D_3078, N1P9W4); transacylase Taz1p (CENPK1137D_1833, N1NWI7)

Metabolites
(2E)-Hexadecenoyl-CoA; 1-MLCL(0:0/16:0/16:0/16:0); 1-palmitoylglycerol 3-phosphate; 2-MLCL(16:0/16:0/16:0/0:0); CDP-DG(14:1(9Z)/14:1(9Z)); CDP-DG(16:1(11Z)/18:1(11Z)); CL(14:1(9Z)/14:1(9Z)/16:1(11Z)/18:1(11Z)); Coenzyme A; Cytidine monophosphate; Cytidine triphosphate; Glycerol 3-phosphate; Glycerone phosphate; Hydrogen Ion; NADP; NADPH; PA(14:1(9Z)/14:1(9Z)); PG(16:0/16:0); PGP(16:0/16:0); Palmityl-CoA; Phosphate; Pyrophosphate; Water

References
PMID 8196651, PMID 7961476, PMID 15210723, PMID 7476212, PMID 8789261, PMID 9169874, PMID 11544256, PMID 8196765, PMID 24374639, PMID 7608137, PMID 1332308, PMID 8972579, PMID 8203164

Pathway: Cardiolipin Biosynthesis CL(14:1(9Z)/14:1(9Z)/16:1(11Z)/18:1(11Z)) (SMP0009752, PW010610)